ER (cumbof/muODE): L-leucine biosynthesis
Organism: an organism or community that the file does not name
11 reactions and 5 genes.

reaction | equation | compartment | EC | gene rule | PMID
rxn00735_c0: (2R,3S)-3-methylmalate:NAD+ oxidoreductase | NAD + D-erythro-3-Methylmalate -> CO2 + NADH + 2-Oxobutyrate | cytosol | 1.1.1.85 | CP001107_1_1656 | -
rxn00806_c0: L-Leucine:2-oxoglutarate aminotransferase | 2-Oxoglutarate + L-Leucine <-> L-Glutamate + 4MOP | cytosol | 2.6.1.42 | CP001107_1_2104 | -
rxn00903_c0: L-Valine:2-oxoglutarate aminotransferase | 2-Oxoglutarate + L-Valine <-> L-Glutamate + 3-Methyl-2-oxobutanoate | cytosol | 2.6.1.42 | CP001107_1_2104 | -
rxn01575_c0: L-Isoleucine:2-oxoglutarate aminotransferase | 2-Oxoglutarate + L-Isoleucine <-> L-Glutamate + 3MOP | cytosol | 2.6.1.42 | CP001107_1_2104 | -
rxn00902_c0: acetyl-CoA:3-methyl-2-oxobutanoate C-acetyltransferase (thioester-hydrolysing, carboxymethyl-forming) | H2O + Acetyl-CoA + 3-Methyl-2-oxobutanoate -> H+ + CoA + 2-Isopropylmalate | cytosol | 2.3.3.13 | CP001107_1_2063 | -
rxn02789_c0: 2-Isopropylmalate hydro-lyase | 2-Isopropylmalate <-> H2O + 2-Isopropylmaleate | cytosol | 4.2.1.33 | CP001107_1_1762 and CP001107_1_1763 | -
rxn02811_c0: 3-Isopropylmalate hydro-lyase | 3-Isopropylmalate <-> H2O + 2-Isopropylmaleate | cytosol | 4.2.1.33 | CP001107_1_1762 and CP001107_1_1763 | -
rxn12193_c0: 3-isopropylmalate dehydratase | 2-Isopropylmalate <-> 3-Isopropylmalate | cytosol | 4.2.1.33 | CP001107_1_1762 and CP001107_1_1763 | -
rxn03062_c0: 3-Isopropylmalate:NAD+ oxidoreductase | NAD + 3-Isopropylmalate <-> H+ + NADH + 2-isopropyl-3-oxosuccinate | cytosol | 1.1.1.85 | CP001107_1_1656 | -
rxn01208_c0: 2-Oxo-4-methyl-3-carboxypentanoate decarboxylation | H+ + 2-isopropyl-3-oxosuccinate -> CO2 + 4MOP | cytosol | 1.1.1.85 | - | -
rxn11245_c0: 3-isopropylmalate dehydrogenase | NAD + 3-Isopropylmalate -> CO2 + NADH + 4MOP | cytosol | 1.1.1.85 | CP001107_1_1656 | -